28080.85 (emmamglass/PATHGENN): Glycine, serine and threonine metabolism
Organism: Campylobacter upsaliensis
15 reactions and 16 genes.
The model file names no subsystems; reactions are grouped by the subsystem or pathway that their identifiers have in BiGG, VMH, KEGG or MetaCyc, so a group may be only a fragment of its pathway.
Identifiers like cux:CUP3940_1090 are KEGG genes, often of other species, which seem to stand in for this genome's matching genes.

1. 3Php Transaminase (rxn20630_c), EC 2.6.1.52
   phosphoserine + 2-Oxoglutarate <-> 3-Phosphonooxypyruvate + L-Glutamate  (cytosol)
   Genes: cux:CUP3940_1090

2. Phosphoglycerate Dehydrogenase (rxn31801_c), EC 1.1.1.95
   NAD + 3-Phosphoglycerate <-> NADH + H+ + 3-Phosphonooxypyruvate  (cytosol)
   Genes: cux:CUP3940_0983

3. ATP:L-homoserine O-phosphotransferase (rxn38153_c), EC 2.7.1.39
   L-Homoserine + ATP -> O-Phospho-L-homoserine + ADP + H+  (cytosol)
   Genes: cux:CUP3940_1399

4. O-Phospho-L-homoserine phospho-lyase (adding water) (rxn31088_c), EC 4.2.3.1, 4.2.99.2
   H2O + O-Phospho-L-homoserine -> L-Threonine + Phosphate  (cytosol)
   Genes: cux:CUP3940_0496

5. L-O-Phosphoserine phosphohydrolase (rxn30983_c), EC 3.1.3.3
   H2O + phosphoserine -> Phosphate + L-Serine  (cytosol)
   Genes: cux:CUP3940_0533

6. Tryptophan Synthase (rxn33994_c), EC 4.2.1.20
   L-Serine + Indoleglycerol phosphate <-> H2O + L-Tryptophan + Glyceraldehyde3-phosphate  (cytosol)
   Genes: cux:CUP3940_0908 or cux:CUP3940_0907

7. 5,10-Methylenetetrahydrofolate:glycine hydroxymethyltransferase (rxn38130_c), EC 2.1.2.1
   L-Serine + Tetrahydrofolate <-> H2O + Glycine + 5-10-Methylenetetrahydrofolate  (cytosol)
   Genes: cux:CUP3940_1046

8. Cdp-Diacylglycerol:L-Serine 3-Phosphatidyltransferase (rxn06044_c), EC 2.7.8.8
   L-Serine + CDP-diacylglycerol <-> CMP + H+ + ps_BS  (cytosol)
   Genes: cux:CUP3940_1106

9. Creatine amidinohydrolase (rxn01142_c), EC 3.5.3.3
   Creatine + H2O -> Urea + Sarcosine  (cytosol)
   Genes: tpro:Ga0080559_TMP2015

10. SARCOX-RXN (rxn31075_c), EC 1.5.3.1
   H2O + O2 + Sarcosine -> H2O2 + Glycine + Formaldehyde  (cytosol)
   Genes: bvo:Pan97_13280

11. Homoserine Dehydrogenase (rxn27933_c), EC 1.1.1.3
   NAD + L-Homoserine <-> NADH + H+ + L-Aspartate4-semialdehyde  (cytosol)
   Genes: cux:CUP3940_0359

12. Aspartate-Semialdehyde Dehydrogenase (rxn33374_c), EC 1.2.1.11
   4-Phospho-L-aspartate + NADPH + H+ <-> L-Aspartate4-semialdehyde + NADP + Phosphate  (cytosol)
   Genes: kci:CKCE_0405 or cux:CUP3940_0476

13. Homoserine Dehydrogenase (rxn27932_c), EC 1.1.1.3
   NADP + L-Homoserine <-> NADPH + H+ + L-Aspartate4-semialdehyde  (cytosol)
   Genes: cux:CUP3940_0359

14. Aspartate Kinase (rxn27724_c), EC 2.7.2.4
   ATP + L-Aspartate <-> ADP + 4-Phospho-L-aspartate  (cytosol)
   Genes: cux:CUP3940_0580

15. D-Glycerate Dehydrogenase (rxn27943_c), EC 1.1.1.26, 1.1.1.29, 1.1.1.81
   NAD + Glycerate <-> Hydroxypyruvate + NADH + H+  (cytosol)
   Genes: cux:CUP3940_0866